# Nucleotide metabolism - Sulfuritalea hydrogenivorans
KEGG pathway shd01232
Organism: Sulfuritalea hydrogenivorans (Prokaryotes > Bacteria > Betaproteobacteria > Sulfuritalea)
The steps and any description are KEGG's general ones. This genome's genes are matched to them by orthology.
Class: Pathway map

Guanine ribonucleotide biosynthesis, IMP => GDP,GTP (module M00050, complete in this genome)
1) IMP => Xanthosine 5'-phosphate. IMP + NAD+ + H2O <=> Xanthosine 5'-phosphate + NADH + H+ (R01130, EC 1.1.1.205). Catalysed by IMP dehydrogenase: SUTH_01971.
2) Xanthosine 5'-phosphate => GMP. ATP + Xanthosine 5'-phosphate + Ammonia <=> AMP + Diphosphate + GMP (R01230, EC 6.3.5.2). Catalysed by GMP synthase (glutamine-hydrolysing): guaA (SUTH_01970). Alternatively: ATP + Xanthosine 5'-phosphate + L-Glutamine + H2O <=> AMP + Diphosphate + GMP + L-Glutamate (R01231, EC 6.3.5.2). Catalysed by GMP synthase (glutamine-hydrolysing): guaA.
3) GMP <=> GDP. ATP + GMP <=> ADP + GDP (R00332, EC 2.7.4.8). Catalysed by guanylate kinase: SUTH_00453.
4) GDP <=> GTP. ATP + GDP <=> ADP + GTP (R00330, EC 2.7.4.6). Catalysed by nucleoside-diphosphate kinase: ndk (SUTH_01055).

Pyrimidine ribonucleotide biosynthesis, UMP => UDP/UTP,CDP/CTP (module M00052, complete in this genome)
1) UMP <=> UDP. ATP + UMP <=> ADP + UDP (R00158, EC 2.7.4.22). Catalysed by uridylate kinase: pyrH (SUTH_02273).
2) UDP <=> UTP. ATP + UDP <=> ADP + UTP (R00156, EC 2.7.4.6). Catalysed by nucleoside-diphosphate kinase: ndk.
3) UTP => CTP. ATP + UTP + Ammonia <=> ADP + Orthophosphate + CTP (R00571, EC 6.3.4.2). Catalysed by CTP synthase: pyrG (SUTH_02356). Alternatively: ATP + UTP + L-Glutamine + H2O <=> ADP + Orthophosphate + CTP + L-Glutamate (R00573, EC 6.3.4.2). Catalysed by CTP synthase: pyrG.
4) CTP <=> CDP. ATP + CDP <=> ADP + CTP (R00570, EC 2.7.4.6). Catalysed by nucleoside-diphosphate kinase: ndk.

Adenine ribonucleotide biosynthesis, IMP => ADP,ATP (module M00049, complete in this genome)
1) IMP => N6-(1,2-Dicarboxyethyl)-AMP. GTP + IMP + L-Aspartate <=> GDP + Orthophosphate + N6-(1,2-Dicarboxyethyl)-AMP (R01135, EC 6.3.4.4). Catalysed by adenylosuccinate synthase: SUTH_01070.
2) N6-(1,2-Dicarboxyethyl)-AMP => AMP. N6-(1,2-Dicarboxyethyl)-AMP <=> Fumarate + AMP (R01083, EC 4.3.2.2). Catalysed by adenylosuccinate lyase: purB (SUTH_02715).
3) AMP <=> ADP. ATP + AMP <=> 2 ADP (R00127, EC 2.7.4.3). Catalysed by adenylate kinase: adk (SUTH_01105).
4) ADP <=> ATP. ATP + NDP <=> ADP + Nucleoside triphosphate (R00331, EC 2.7.4.6). Catalysed by nucleoside-diphosphate kinase: ndk.

Deoxyribonucleotide biosynthesis, ADP/GDP/CDP/UDP => dATP/dGTP/dCTP/dUTP (module M00053, partly present)
1) ADP => dADP. dADP + Thioredoxin disulfide + H2O <=> Thioredoxin + ADP (R02017, EC 1.17.4.1). Catalysed by ribonucleoside-diphosphate reductase alpha chain: SUTH_02090.
2) dADP <=> dATP. ATP + dADP <=> ADP + dATP (R01137, EC 2.7.4.6). Catalysed by nucleoside-diphosphate kinase: ndk.
3) New starting compound: GDP => dGDP. dGDP + Thioredoxin disulfide + H2O <=> GDP + Thioredoxin (R02019, EC 1.17.4.1). Catalysed by ribonucleoside-diphosphate reductase alpha chain: SUTH_02090.
4) dGDP <=> dGTP. ATP + dGDP <=> ADP + dGTP (R01857, EC 2.7.4.6). Catalysed by nucleoside-diphosphate kinase: ndk.
5) New starting compound: CDP => dCDP. dCDP + Thioredoxin disulfide + H2O <=> Thioredoxin + CDP (R02024, EC 1.17.4.1). Catalysed by ribonucleoside-diphosphate reductase alpha chain: SUTH_02090.
6) dCDP <=> dCTP. ATP + dCDP <=> ADP + dCTP (R02326, EC 2.7.4.6). Catalysed by nucleoside-diphosphate kinase: ndk.
7) New starting compound: UDP <=> dUDP. dUDP + Thioredoxin disulfide + H2O <=> Thioredoxin + UDP (R02018, EC 1.17.4.1). Catalysed by ribonucleoside-diphosphate reductase alpha chain: SUTH_02090.
8) dUDP <=> dUTP. ATP + dUDP <=> ADP + dUTP (R02331, EC 2.7.4.6). Catalysed by nucleoside-diphosphate kinase: ndk.

Pyrimidine deoxyribonucleotide biosynthesis, UDP => dTTP (module M00938, partly present)
1) UDP <=> dUDP. Reaction R02018 (SUTH_02090), as in step 7 of module M00053.
2) dUDP <=> dUTP. Reaction R02331 (ndk), as in step 8 of module M00053.
3) dUTP => dUMP. dUTP + H2O <=> dUMP + Diphosphate (R02100, EC 3.6.1.23). Catalysed by dUTP diphosphatase: dut (SUTH_01077).
4) dUMP => dTMP. dUMP + 5,10-Methylenetetrahydrofolate <=> Dihydrofolate + dTMP (R02101, EC 2.1.1.45). Catalysed by thymidylate synthase: thyA (SUTH_03168).
5) dTMP => dTDP. ATP + dTMP <=> ADP + dTDP (R02094, EC 2.7.4.9). Catalysed by dTMP kinase: SUTH_01851.
6) dTDP <=> dTTP. ATP + dTDP <=> ADP + dTTP (R02093, EC 2.7.4.6). Catalysed by nucleoside-diphosphate kinase: ndk.

Adenine ribonucleotide degradation, AMP => Urate (module M00958, partly present)
1) AMP => IMP. Reaction R00181. No gene is listed for this step.
2) IMP => Inosine. IMP + H2O <=> Inosine + Orthophosphate (R01126, EC 3.1.3.5, 3.1.3.-). Catalysed by 5'-nucleotidase: SUTH_01280; 5'/3'-nucleotidase: SUTH_02427; GMP/IMP 5'-nucleotidase: SUTH_03555.
3) From the substrate of step 1: AMP => Adenosine. AMP + H2O <=> Adenosine + Orthophosphate (R00183, EC 3.1.3.5). Catalysed by 5'-nucleotidase: SUTH_01280; 5'/3'-nucleotidase: SUTH_02427.
4) Adenosine => Inosine. Adenosine + H2O <=> Inosine + Ammonia (R01560, EC 3.5.4.4). Catalysed by purine-nucleoside/S-methyl-5'-thioadenosine phosphorylase / adenosine deaminase: SUTH_02648.
5) Inosine <=> Hypoxanthine. Inosine + Orthophosphate <=> Hypoxanthine + alpha-D-Ribose 1-phosphate (R01863, EC 2.4.2.1). Catalysed by purine-nucleoside/S-methyl-5'-thioadenosine phosphorylase / adenosine deaminase: SUTH_02648; purine/pyrimidine-nucleoside phosphorylase: SUTH_01117.
6) Hypoxanthine => Xanthine. Reaction R01768 or R01769. No gene is listed for this step.
7) Xanthine => Urate. Reaction R02103 or R02107. No gene is listed for this step.

Guanine ribonucleotide degradation, GMP => Urate (module M00959, partly present)
1) GMP => Guanosine. GMP + H2O <=> Guanosine + Orthophosphate (R01227, EC 3.1.3.5, 3.1.3.-). Catalysed by 5'-nucleotidase: SUTH_01280; 5'/3'-nucleotidase: SUTH_02427; GMP/IMP 5'-nucleotidase: SUTH_03555.
2) Guanosine <=> Guanine. Guanosine + Orthophosphate <=> Guanine + alpha-D-Ribose 1-phosphate (R02147, EC 2.4.2.1). Catalysed by purine-nucleoside/S-methyl-5'-thioadenosine phosphorylase / adenosine deaminase: SUTH_02648; purine/pyrimidine-nucleoside phosphorylase: SUTH_01117.
3) Guanine => Xanthine. Reaction R01676. No gene is listed for this step.
4) Xanthine => Urate. Reaction R02103 or R02107. No gene is listed for this step.

Further reactions
- Hypoxanthine => IMP. IMP + Diphosphate <=> Hypoxanthine + 5-Phospho-alpha-D-ribose 1-diphosphate (R01132, EC 2.4.2.8). Catalysed by hypoxanthine phosphoribosyltransferase: SUTH_01743.
- GMP => IMP. IMP + Ammonia + NADP+ <=> GMP + NADPH + H+ (R01134, EC 1.7.1.7). Catalysed by GMP reductase: guaC (SUTH_03402).
- dGTP => Deoxyguanosine. dGTP + H2O <=> Deoxyguanosine + Triphosphate (R01856, EC 3.1.5.1). Catalysed by dGTPase: SUTH_00592.
- dGMP => Deoxyguanosine. dGMP + H2O <=> Deoxyguanosine + Orthophosphate (R01968, EC 3.1.3.5, 3.1.3.89). Catalysed by 5'-nucleotidase: SUTH_01280; 5'/3'-nucleotidase: SUTH_02427; 5'-nucleotidase: SUTH_01886.
- Guanine => GMP. GMP + Diphosphate <=> Guanine + 5-Phospho-alpha-D-ribose 1-diphosphate (R01229, EC 2.4.2.8). Catalysed by hypoxanthine phosphoribosyltransferase: SUTH_01743.
- dGMP <=> dGDP. ATP + dGMP <=> ADP + dGDP (R02090, EC 2.7.4.8). Catalysed by guanylate kinase: SUTH_00453.
- Uracil => UMP. UMP + Diphosphate <=> Uracil + 5-Phospho-alpha-D-ribose 1-diphosphate (R00966, EC 2.4.2.9). Catalysed by pyrimidine operon attenuation protein / uracil phosphoribosyltransferase: SUTH_00259.
- UMP => Uridine. UMP + H2O <=> Uridine + Orthophosphate (R00963, EC 3.1.3.5). Catalysed by 5'-nucleotidase: SUTH_01280; 5'/3'-nucleotidase: SUTH_02427.
- Uridine <=> Uracil. Uridine + Orthophosphate <=> Uracil + alpha-D-Ribose 1-phosphate (R01876, EC 2.4.2.2). Catalysed by purine/pyrimidine-nucleoside phosphorylase: SUTH_01117.
- CMP => Cytidine. CMP + H2O <=> Cytidine + Orthophosphate (R00511, EC 3.1.3.5). Catalysed by 5'-nucleotidase: SUTH_01280; 5'/3'-nucleotidase: SUTH_02427.
- Cytidine <=> Cytosine. Cytidine + Orthophosphate <=> Cytosine + alpha-D-Ribose 1-phosphate (R02296, EC 2.4.2.2). Catalysed by purine/pyrimidine-nucleoside phosphorylase: SUTH_01117.
- dUMP => dUDP. ATP + dUMP <=> ADP + dUDP (R02098, EC 2.7.4.9). Catalysed by dTMP kinase: SUTH_01851.
- dUMP => Deoxyuridine. dUMP + H2O <=> Deoxyuridine + Orthophosphate (R02102, EC 3.1.3.5, 3.1.3.89). Catalysed by 5'-nucleotidase: SUTH_01280; 5'/3'-nucleotidase: SUTH_02427; 5'-nucleotidase: SUTH_01886.
- dCMP => Deoxycytidine. dCMP + H2O <=> Deoxycytidine + Orthophosphate (R01664, EC 3.1.3.5, 3.1.3.89). Catalysed by 5'-nucleotidase: SUTH_01280; 5'/3'-nucleotidase: SUTH_02427; 5'-nucleotidase: SUTH_01886.
- dCTP => dUTP. dCTP + H2O <=> dUTP + Ammonia (R02325, EC 3.5.4.13). Catalysed by dCTP deaminase: dcd (SUTH_03181).
- dTMP => Thymidine. dTMP + H2O <=> Thymidine + Orthophosphate (R01569, EC 3.1.3.5, 3.1.3.89). Catalysed by 5'-nucleotidase: SUTH_01280; 5'/3'-nucleotidase: SUTH_02427; 5'-nucleotidase: SUTH_01886.
- Thymidine <=> Thymine. Thymidine + Orthophosphate <=> Thymine + 2-Deoxy-D-ribose 1-phosphate (R01570, EC 2.4.2.2). Catalysed by purine/pyrimidine-nucleoside phosphorylase: SUTH_01117.
- dTTP => dTMP. dTTP + H2O <=> dTMP + Diphosphate (R11323, EC 3.6.1.-). Catalysed by nucleoside triphosphate pyrophosphatase: SUTH_00194.
- Adenosine <=> AMP. ATP + Adenosine <=> ADP + AMP (R00185, EC 2.7.1.20). Catalysed by adenosine kinase: SUTH_03339.
- Adenosine <=> Adenine. Adenosine + Orthophosphate <=> Adenine + alpha-D-Ribose 1-phosphate (R01561, EC 2.4.2.1). Catalysed by purine-nucleoside/S-methyl-5'-thioadenosine phosphorylase / adenosine deaminase: SUTH_02648; purine/pyrimidine-nucleoside phosphorylase: SUTH_01117.
- Xanthine => Xanthosine 5'-phosphate. Xanthosine 5'-phosphate + Diphosphate <=> Xanthine + 5-Phospho-alpha-D-ribose 1-diphosphate (R02142, EC 2.4.2.8). Catalysed by hypoxanthine phosphoribosyltransferase: SUTH_01743.
- Xanthosine 5'-phosphate => Xanthosine. Xanthosine 5'-phosphate + H2O <=> Xanthosine + Orthophosphate (R02719, EC 3.1.3.5). Catalysed by 5'-nucleotidase: SUTH_01280; 5'/3'-nucleotidase: SUTH_02427.
- Xanthosine <=> Xanthine. Xanthosine + Orthophosphate <=> Xanthine + alpha-D-Ribose 1-phosphate (R02297, EC 2.4.2.1). Catalysed by purine/pyrimidine-nucleoside phosphorylase: SUTH_01117.
- UTP => UMP. UTP + H2O <=> UMP + Diphosphate (R00662, EC 3.6.1.-). Catalysed by nucleoside triphosphate pyrophosphatase: SUTH_00194.
- CTP => CMP. CTP + H2O <=> CMP + Diphosphate (R00515, EC 3.6.1.-). Catalysed by nucleoside triphosphate pyrophosphatase: SUTH_00194.
- XTP => Xanthosine 5'-phosphate. XTP + H2O <=> Xanthosine 5'-phosphate + Diphosphate (R02720, EC 3.6.1.66). Catalysed by XTP/dITP diphosphohydrolase: rdgB (SUTH_00317).
- dIDP <=> dITP. ATP + dIDP <=> ADP + dITP (R03530, EC 2.7.4.6). Catalysed by nucleoside-diphosphate kinase: ndk.
- dITP => 2'-Deoxyinosine 5'-phosphate. dITP + H2O <=> 2'-Deoxyinosine 5'-phosphate + Diphosphate (R03531, EC 3.6.1.66). Catalysed by XTP/dITP diphosphohydrolase: rdgB.
- 2'-Deoxyinosine 5'-phosphate => Deoxyinosine. 2'-Deoxyinosine 5'-phosphate + H2O <=> Deoxyinosine + Orthophosphate (R12958, EC 3.1.3.5, 3.1.3.89). Catalysed by 5'-nucleotidase: SUTH_01280; 5'/3'-nucleotidase: SUTH_02427; 5'-nucleotidase: SUTH_01886.
- IDP <=> ITP. ATP + IDP <=> ADP + ITP (R00722, EC 2.7.4.6). Catalysed by nucleoside-diphosphate kinase: ndk.
- dAMP <=> dADP. ATP + dAMP <=> ADP + dADP (R01547, EC 2.7.4.3). Catalysed by adenylate kinase: adk.
- dAMP => Deoxyadenosine. dAMP + H2O <=> Deoxyadenosine + Orthophosphate (R02088, EC 3.1.3.5, 3.1.3.89). Catalysed by 5'-nucleotidase: SUTH_01280; 5'/3'-nucleotidase: SUTH_02427; 5'-nucleotidase: SUTH_01886.

Modules complete in this genome
- Adenine ribonucleotide biosynthesis, IMP => ADP,ATP (M00049)
- Guanine ribonucleotide biosynthesis, IMP => GDP,GTP (M00050)
- Pyrimidine ribonucleotide biosynthesis, UMP => UDP/UTP,CDP/CTP (M00052)
